iAC560 (opencobra/m_model_collection): Methionine Metabolism
Organism: Leishmania major strain Friedlin
10 reactions and 10 genes.
The model file names no subsystems; reactions are grouped by the subsystem or pathway that their identifiers have in BiGG, VMH, KEGG or MetaCyc, so a group may be only a fragment of its pathway.

- O Acetyl L homoserine + Hydrogen sulfide => Acetate + L Homocysteine in the cytosol. O-acetylhomoserine (thiol)-lyase (EC 2.5.1.49), encoded by LmjF35.3230 [LmjF35_DOT_3230].
- L Serine + L Homocysteine => H2O + L Cystathionine in the cytosol. cystathionine b-synthase (EC 4.2.1.22), encoded by LmjF17.0250 [LmjF17_DOT_0250].
- H2O + L Cystathionine => Pyruvate + L Homocysteine + Ammonium in the cytosol. cystathionine b-lyase (EC 4.4.1.8), encoded by LmjF14.0460 [LmjF14_DOT_0460] or LmjF32.2640 [LmjF32_DOT_2640].
- L Homocysteine + S Adenosyl L methionine => H + L Methionine + S Adenosyl L homocysteine in the cytosol. homocysteine S-methyltransferase (EC 2.1.1, 2.1.1.10), encoded by LmjF36.6310 [LmjF36_DOT_6310].
- H2O + ATP + L Methionine => Diphosphate + Phosphate + S Adenosyl L methionine in the cytosol. methionine adenosyltransferase (EC 2.5.1.6), encoded by LmjF30.3520 [LmjF30_DOT_3520] or LmjF30.3500 [LmjF30_DOT_3500].
- 5 Methyltetrahydrofolate + L Homocysteine => H + L Methionine + 5 6 7 8 Tetrahydrofolate in the cytosol. methionine synthase (EC 2.1.1.13), encoded by LmjF07.0090 [LmjF07_DOT_0090].
- O Succinyl L homoserine + Hydrogen sulfide <=> Succinate + L Homocysteine in the cytosol. O-succinylhomoserine lyase (H2S) (EC 2.5.1.-, 2.5.1.48), encoded by LmjF35.3230 [LmjF35_DOT_3230].
- H2O + O Succinyl L homoserine <=> H + Succinate + 2 Oxobutanoate + Ammonium in the cytosol. O-succinylhomoserine lyase (elimination), reversible (EC 2.5.1.48, 4.2.99.9, 4.3.1), encoded by LmjF35.3230 [LmjF35_DOT_3230].
- O2 + 1 2 dihydroxy 3 keto 5 methylthiopentene => 2 keto 4 methylthiobutyrate + Formate in the cytosol. 1,2-dihydroxy-3-keto-5-methylthiopentene dioxygenase (2-keto-4-methylthiobutyrate), encoded by LmjF34.4600 [LmjF34_DOT_4600] or LmjF20.0970 [LmjF20_DOT_0970].
- O Succinyl L homoserine + L Cysteine => H + L Cystathionine + Succinate in the cytosol. O-succinylhomoserine lyase (L-cysteine) (EC 2.5.1.48), encoded by LmjF35.3230 [LmjF35_DOT_3230].